SRR9220429.asm1 (Gibbons-Lab/2021_microbiome_course_data): Threonine and Lysine Metabolism
Organism: an organism or community that the file does not name
18 reactions and 37 genes.
The model file names no subsystems; reactions are grouped by the subsystem or pathway that their identifiers have in BiGG, VMH, KEGG or MetaCyc, so a group may be only a fragment of its pathway.

- Aminoacetone + H+ + NADH ⇌ 1-Aminopropan-2-ol + NAD+ in the cytosol. Aminopropanol dehydrogenase reversible (EC 1.1.1.75, 2.3.1.37), encoded by k141_122_22.
- L-Aspartate + ATP ⇌ 4-Phospho-L-aspartate + ADP in the cytosol. Aspartate kinase (EC 2.7.2.4), encoded by k141_122_29 or k141_2006_116 or k141_2340_2 or k141_501_134.
- L-Aspartate 4-semialdehyde + NADP+ + Phosphate ⇌ 4-Phospho-L-aspartate + H+ + NADPH in the cytosol. Aspartate-semialdehyde dehydrogenase (EC 1.2.1.11), encoded by k141_1604_3 or k141_2007_42 or k141_2763_122.
- L-Allo-threonine + NADP+ ⇌ L-2-Amino-3-oxobutanoate + H+ + NADPH in the cytosol. L-allo-threonine dehydrogenase (EC 1.1.1.381), encoded by k141_1840_141.
- L-Homoserine + NADP+ ⇌ L-Aspartate 4-semialdehyde + H+ + NADPH in the cytosol. Homoserine dehydrogenase (NADPH) (EC 1.1.1.3), encoded by k141_122_29 or k141_501_134.
- L-Aspartate 4-semialdehyde + Pyruvate → 2,3-Dihydrodipicolinate + 2 H2O + H+ in the cytosol. Dihydrodipicolinate synthase, encoded by k141_1800_2 or k141_2007_174.
- 2,3-Dihydrodipicolinate + H+ + NADPH → NADP+ + 2,3,4,5-Tetrahydrodipicolinate in the cytosol. Dihydrodipicolinate reductase (NADPH) (EC 1.3.1.26), encoded by k141_2915_2 or k141_501_106.
- H2O + Succinyl-CoA + 2,3,4,5-Tetrahydrodipicolinate → CoA + N-Succinyl-2-L-amino-6-oxoheptanedioate in the cytosol. Tetrahydrodipicolinate succinylase (EC 2.3.1.117), encoded by k141_2322_25 or k141_2635_71.
- 2-Oxoglutarate + N-Succinyl-LL-2,6-diaminoheptanedioate ⇌ L-Glutamate + N-Succinyl-2-L-amino-6-oxoheptanedioate in the cytosol. Succinyldiaminopimelate transaminase (EC 2.6.1.17), encoded by k141_1610_35 or k141_1904_1 or k141_2007_90 or k141_2090_27 or k141_2428_151 or k141_2569_9 or k141_2763_48 or k141_283_78.
- ATP + L-Homoserine → ADP + H+ + O-Phospho-L-homoserine in the cytosol. Homoserine kinase (EC 2.7.1.39), encoded by k141_501_133.
- H2O + O-Phospho-L-homoserine → Phosphate + L-Threonine in the cytosol. Threonine synthase (EC 4.2.3.1), encoded by k141_501_132.
- L-Threonine → Acetaldehyde + Glycine in the cytosol. Threonine aldolase (EC 4.1.2.48, 4.1.2.5), encoded by k141_2009_10 or k141_2090_61.
- H2O + L-Threonine O-3-phosphate → Phosphate + L-Threonine in the periplasm. Phospho-L-threonine phosphatase (periplasmic) (EC 3.1.3), encoded by k141_2006_84 or k141_2529_10.
- H2O + N-Succinyl-LL-2,6-diaminoheptanedioate → LL-2,6-Diaminoheptanedioate + Succinate in the cytosol. Succinyl-diaminopimelate desuccinylase (EC 3.5.1.18), encoded by k141_1749_36 or k141_2007_166.
- LL-2,6-Diaminoheptanedioate ⇌ Meso-2,6-Diaminoheptanedioate in the cytosol. Diaminopimelate epimerase (EC 5.1.1.7), encoded by k141_1626_42.
- Meso-2,6-Diaminoheptanedioate + H+ → CO2 + L-Lysine in the cytosol. Diaminopimelate decarboxylase (EC 4.1.1.20), encoded by k141_2569_179.
- H+ + L-Lysine → 1,5-Diaminopentane + CO2 in the cytosol. Lysine decarboxylase (EC 4.1.1.18), encoded by k141_1439_1 or k141_2006_26 or k141_2006_9 or k141_2322_46.
- L-Allo-threonine → Acetaldehyde + Glycine in the cytosol. L-allo-Threonine Aldolase, encoded by k141_2009_10 or k141_2090_61.